A KEGG organism pathway
Organism: Yersinia enterocolitica 2516-87 (Prokaryotes > Bacteria > Enterobacteria > Yersinia) (part 4 of 9)
Derived from the reference map by orthology, which does not show that the pathway is active here.

[Reaction sequence 35]
Step 1: UMP <=> UDP. ATP + UMP <=> ADP + UDP (R00158, EC 2.7.4.22). Catalysed by uridylate kinase: pyrH (CH48_732).
Step 2: UDP <=> UTP. ATP + UDP <=> ADP + UTP (R00156, EC 2.7.4.6). Catalysed by nucleoside-diphosphate kinase: ndk.
Step 3: UTP <=> CTP. ATP + UTP + Ammonia <=> ADP + Orthophosphate + CTP (R00571, EC 6.3.4.2). Catalysed by CTP synthase: pyrG (CH48_859). Alternatively: ATP + UTP + L-Glutamine + H2O <=> ADP + Orthophosphate + CTP + L-Glutamate (R00573, EC 6.3.4.2). Catalysed by CTP synthase: pyrG.
Step 4: CTP <=> CDP. ATP + CDP <=> ADP + CTP (R00570, EC 2.7.4.6). Catalysed by nucleoside-diphosphate kinase: ndk.

[Reaction sequence 36]
Step 1: D-Glucuronate <=> D-Fructuronate (R01482, EC 5.3.1.12). Catalysed by glucuronate isomerase: CH48_2209.
Step 2: D-Fructuronate <=> D-Mannonate. D-Mannonate + NAD+ <=> D-Fructuronate + NADH + H+ (R02454, EC 1.1.1.57). Catalysed by fructuronate reductase: CH48_211.
Step 3: D-Mannonate <=> 2-Dehydro-3-deoxy-D-gluconate. D-Mannonate <=> 2-Dehydro-3-deoxy-D-gluconate + H2O (R05606, EC 4.2.1.8). Catalysed by mannonate dehydratase: uxuA (CH48_210).
Step 4: 2-Dehydro-3-deoxy-D-gluconate <=> 2-Dehydro-3-deoxy-6-phospho-D-gluconate. ATP + 2-Dehydro-3-deoxy-D-gluconate <=> ADP + 2-Dehydro-3-deoxy-6-phospho-D-gluconate (R01541, EC 2.7.1.45). Catalysed by 2-dehydro-3-deoxygluconokinase: CH48_1516.
Step 5: 2-Dehydro-3-deoxy-6-phospho-D-gluconate <=> Pyruvate + D-Glyceraldehyde 3-phosphate. 2-Dehydro-3-deoxy-6-phospho-D-gluconate <=> D-Glyceraldehyde 3-phosphate + Pyruvate (R05605, EC 4.1.2.14). Catalysed by 2-dehydro-3-deoxyphosphogluconate aldolase / (4S)-4-hydroxy-2-oxoglutarate aldolase: eda (CH48_3539).

[Reaction sequence 37]
Step 1: Sedoheptulose 7-phosphate <=> D-glycero-beta-D-manno-Heptose 7-phosphate (R05645, EC 5.3.1.28). Catalysed by D-sedoheptulose 7-phosphate isomerase: gmhA (CH48_2614).
Step 2: D-glycero-beta-D-manno-Heptose 7-phosphate <=> D-glycero-beta-D-manno-Heptose 1,7-bisphosphate. ATP + D-glycero-beta-D-manno-Heptose 7-phosphate <=> ADP + D-glycero-beta-D-manno-Heptose 1,7-bisphosphate (R05646, EC 2.7.1.167). Catalysed by D-beta-D-heptose 7-phosphate kinase / D-beta-D-heptose 1-phosphate adenosyltransferase: rfaE1 (CH48_2247).
Step 3: D-glycero-beta-D-manno-Heptose 1,7-bisphosphate <=> D-glycero-beta-D-manno-Heptose 1-phosphate. D-glycero-beta-D-manno-Heptose 1,7-bisphosphate + H2O <=> D-glycero-beta-D-manno-Heptose 1-phosphate + Orthophosphate (R05647, EC 3.1.3.82). Catalysed by D-glycero-D-manno-heptose 1,7-bisphosphate phosphatase: gmhB (CH48_702).
Step 4: D-glycero-beta-D-manno-Heptose 1-phosphate <=> ADP-D-glycero-beta-D-manno-heptose. ATP + D-glycero-beta-D-manno-Heptose 1-phosphate <=> Diphosphate + ADP-D-glycero-beta-D-manno-heptose (R05644, EC 2.7.7.70). Catalysed by D-beta-D-heptose 7-phosphate kinase / D-beta-D-heptose 1-phosphate adenosyltransferase: rfaE1.
Step 5: ADP-D-glycero-beta-D-manno-heptose <=> ADP-L-glycero-beta-D-manno-heptose (R05176, EC 5.1.3.20). Catalysed by ADP-L-glycero-D-manno-heptose 6-epimerase: rfaD (CH48_1753).

[Reaction sequence 38]
Step 1: L-Histidine <=> Urocanate. L-Histidine <=> Urocanate + Ammonia (R01168, EC 4.3.1.3). Catalysed by histidine ammonia-lyase: hutH (CH48_1569).
Step 2: Urocanate <=> 4-Imidazolone-5-propanoate. 4-Imidazolone-5-propanoate <=> Urocanate + H2O (R02914, EC 4.2.1.49). Catalysed by urocanate hydratase: hutU (CH48_1568).
Step 3: 4-Imidazolone-5-propanoate <=> N-Formimino-L-glutamate. 4-Imidazolone-5-propanoate + H2O <=> N-Formimino-L-glutamate (R02288, EC 3.5.2.7). Catalysed by imidazolonepropionase: hutI (CH48_3492).
Step 4: N-Formimino-L-glutamate <=> N-Formyl-L-glutamate. N-Formimino-L-glutamate + H2O <=> N-Formyl-L-glutamate + Ammonia (R02286, EC 3.5.3.13). Catalysed by formimidoylglutamate deiminase: hutF (CH48_3494).
Step 5: N-Formyl-L-glutamate <=> L-Glutamate. N-Formyl-L-glutamate + H2O <=> Formate + L-Glutamate (R00525, EC 3.5.1.68). Catalysed by N-formylglutamate deformylase: hutG (CH48_3491).

[Reaction sequence 39]
Step 1: L-Aspartate <=> Iminoaspartate. L-Aspartate + Oxygen <=> Iminoaspartate + Hydrogen peroxide (R00481, EC 1.4.3.16). Catalysed by L-aspartate oxidase: nadB (CH48_599).
Step 2: Iminoaspartate <=> Quinolinate. Quinolinate + 2 H2O + Orthophosphate <=> Iminoaspartate + Glycerone phosphate (R04292, EC 2.5.1.72). Catalysed by quinolinate synthase: nadA (CH48_2903).
Step 3: Quinolinate <=> Nicotinate D-ribonucleotide. Nicotinate D-ribonucleotide + Diphosphate + CO2 <=> Quinolinate + 5-Phospho-alpha-D-ribose 1-diphosphate (R03348, EC 2.4.2.19). Catalysed by nicotinate-nucleotide pyrophosphorylase (carboxylating): nadC (CH48_913).
Step 4: Nicotinate D-ribonucleotide <=> Deamino-NAD+. ATP + Nicotinate D-ribonucleotide <=> Diphosphate + Deamino-NAD+ (R03005, EC 2.7.7.1, 2.7.7.18). Catalysed by nicotinate-nucleotide adenylyltransferase: nadD (CH48_2815); HTH-type transcriptional regulator, transcriptional repressor of NAD biosynthesis genes: nadR (CH48_1019).
Step 5: Deamino-NAD+ <=> NAD+. ATP + Deamino-NAD+ + L-Glutamine + H2O <=> AMP + Diphosphate + NAD+ + L-Glutamate (R00257, EC 6.3.5.1). Catalysed by NAD+ synthase (glutamine-hydrolysing): nadE (CH48_573).

[Reaction sequence 40]
Step 1: L-Valine <=> 3-Methyl-2-oxobutanoic acid. Reaction R01214 (ilvE), as in step 5 of reaction sequence 7.
Step 2: 3-Methyl-2-oxobutanoic acid <=> 2-Dehydropantoate. 5,10-Methylenetetrahydrofolate + 3-Methyl-2-oxobutanoic acid + H2O <=> Tetrahydrofolate + 2-Dehydropantoate (R01226, EC 2.1.2.11). Catalysed by 3-methyl-2-oxobutanoate hydroxymethyltransferase: panB (CH48_886).
Step 3: 2-Dehydropantoate <=> (R)-Pantoate. (R)-Pantoate + NADP+ <=> 2-Dehydropantoate + NADPH + H+ (R02472, EC 1.1.1.169). Catalysed by 2-dehydropantoate 2-reductase: CH48_2688, CH48_3216.
Step 4: New starting compound: L-Aspartate <=> beta-Alanine. L-Aspartate <=> beta-Alanine + CO2 (R00489, EC 4.1.1.11, 4.1.1.15). Catalysed by aspartate 1-decarboxylase: panD (CH48_888); glutamate decarboxylase: CH48_2225.
Step 5: (R)-Pantoate + beta-Alanine <=> Pantothenate. ATP + (R)-Pantoate + beta-Alanine <=> AMP + Diphosphate + Pantothenate (R02473, EC 6.3.2.1). Catalysed by pantoate--beta-alanine ligase: panC (CH48_887).

[Reaction sequence 41]
Step 1: Pantothenate <=> D-4'-Phosphopantothenate. ATP + Pantothenate <=> ADP + D-4'-Phosphopantothenate (R03018, EC 2.7.1.33). Catalysed by type I pantothenate kinase: coaA (CH48_1981).
Step 2: D-4'-Phosphopantothenate <=> (R)-4'-Phosphopantothenoyl-L-cysteine. CTP + D-4'-Phosphopantothenate + L-Cysteine <=> CMP + Diphosphate + (R)-4'-Phosphopantothenoyl-L-cysteine (R04231, EC 6.3.2.5). Catalysed by phosphopantothenoylcysteine decarboxylase / phosphopantothenate---cysteine ligase: coaBC (CH48_1743).
Step 3: (R)-4'-Phosphopantothenoyl-L-cysteine <=> Pantetheine 4'-phosphate. (R)-4'-Phosphopantothenoyl-L-cysteine <=> Pantetheine 4'-phosphate + CO2 (R03269, EC 4.1.1.36). Catalysed by phosphopantothenoylcysteine decarboxylase / phosphopantothenate---cysteine ligase: coaBC.
Step 4: Pantetheine 4'-phosphate <=> Dephospho-CoA. ATP + Pantetheine 4'-phosphate <=> Diphosphate + Dephospho-CoA (R03035, EC 2.7.7.3). Catalysed by pantetheine-phosphate adenylyltransferase: coaD (CH48_1748).
Step 5: Dephospho-CoA <=> CoA. ATP + Dephospho-CoA <=> ADP + CoA (R00130, EC 2.7.1.24). Catalysed by dephospho-CoA kinase: coaE (CH48_918).

[Reaction sequence 42]
Step 1: Pimeloyl-[acyl-carrier protein] <=> 8-Amino-7-oxononanoate. Pimeloyl-[acyl-carrier protein] + L-Alanine <=> 8-Amino-7-oxononanoate + Acyl-carrier protein + CO2 (R10124, EC 2.3.1.47). Catalysed by 8-amino-7-oxononanoate synthase: bioF (CH48_2966).
Step 2: New starting compound: Pimeloyl-CoA <=> 8-Amino-7-oxononanoate. Pimeloyl-CoA + L-Alanine <=> 8-Amino-7-oxononanoate + CoA + CO2 (R03210, EC 2.3.1.47). Catalysed by 8-amino-7-oxononanoate synthase: bioF.
Step 3: 8-Amino-7-oxononanoate <=> 7,8-Diaminononanoate. S-Adenosyl-L-methionine + 8-Amino-7-oxononanoate <=> S-Adenosyl-4-methylthio-2-oxobutanoate + 7,8-Diaminononanoate (R03231, EC 2.6.1.62). Catalysed by adenosylmethionine---8-amino-7-oxononanoate aminotransferase: bioA (CH48_2964).
Step 4: 7,8-Diaminononanoate <=> Dethiobiotin. ATP + 7,8-Diaminononanoate + CO2 <=> ADP + Orthophosphate + Dethiobiotin (R03182, EC 6.3.3.3). Catalysed by dethiobiotin synthetase: bioD (CH48_2968), bioD (CH48_3825).
Step 5: Dethiobiotin <=> Biotin. Dethiobiotin + Sulfur donor + 2 S-Adenosyl-L-methionine + 2 e- + 2 H+ <=> Biotin + 2 L-Methionine + 2 5'-Deoxyadenosine (R01078, EC 2.8.1.6). Catalysed by biotin synthase: bioB (CH48_2965).

[Reaction sequence 43]
Step 1: D-Galacturonate <=> D-Tagaturonate (R01983, EC 5.3.1.12). Catalysed by glucuronate isomerase: CH48_2209.
Step 2: D-Tagaturonate <=> D-Altronate. D-Altronate + NAD+ <=> D-Tagaturonate + NADH + H+ (R02555, EC 1.1.1.58). Catalysed by tagaturonate reductase: CH48_2210.
Step 3: D-Altronate <=> 2-Dehydro-3-deoxy-D-gluconate. D-Altronate <=> 2-Dehydro-3-deoxy-D-gluconate + H2O (R01540, EC 4.2.1.7). Catalysed by altronate hydrolase: CH48_2211.
Step 4: 2-Dehydro-3-deoxy-D-gluconate <=> 2-Dehydro-3-deoxy-6-phospho-D-gluconate. Reaction R01541 (CH48_1516), as in step 4 of reaction sequence 36.
Step 5: 2-Dehydro-3-deoxy-6-phospho-D-gluconate <=> Pyruvate + D-Glyceraldehyde 3-phosphate. Reaction R05605 (eda), as in step 5 of reaction sequence 36.

[Reaction sequence 44]
Step 1: L-Arginine <=> N2-Succinyl-L-arginine. Succinyl-CoA + L-Arginine <=> CoA + N2-Succinyl-L-arginine (R00832, EC 2.3.1.109). Catalysed by arginine N-succinyltransferase: astA (CH48_3483).
Step 2: N2-Succinyl-L-arginine <=> N2-Succinyl-L-ornithine. N2-Succinyl-L-arginine + 2 H2O <=> N2-Succinyl-L-ornithine + CO2 + 2 Ammonia (R04189, EC 3.5.3.23). Catalysed by succinylarginine dihydrolase: astB (CH48_3485).
Step 3: N2-Succinyl-L-ornithine <=> N-Succinyl-L-glutamate 5-semialdehyde. N2-Succinyl-L-ornithine + 2-Oxoglutarate <=> N-Succinyl-L-glutamate 5-semialdehyde + L-Glutamate (R04217, EC 2.6.1.81). Catalysed by succinylornithine aminotransferase: astC (CH48_3482).
Step 4: N-Succinyl-L-glutamate 5-semialdehyde <=> N-Succinyl-L-glutamate. N-Succinyl-L-glutamate 5-semialdehyde + NAD+ + H2O <=> N-Succinyl-L-glutamate + NADH + H+ (R05049, EC 1.2.1.71). Catalysed by succinylglutamic semialdehyde dehydrogenase: astD (CH48_3484).
Step 5: N-Succinyl-L-glutamate <=> L-Glutamate. N-Succinyl-L-glutamate + H2O <=> L-Glutamate + Succinate (R00411, EC 3.5.1.96). Catalysed by succinylglutamate desuccinylase: astE (CH48_3486).

[Reaction sequence 45]
Step 1: GTP <=> (8S)-3',8-Cyclo-7,8-dihydroguanosine 5'-triphosphate. GTP + S-Adenosyl-L-methionine + Reduced acceptor <=> (8S)-3',8-Cyclo-7,8-dihydroguanosine 5'-triphosphate + 5'-Deoxyadenosine + L-Methionine + Acceptor (R09394, EC 4.1.99.22). Catalysed by GTP 3',8-cyclase: moaA (CH48_2973).
Step 2: (8S)-3',8-Cyclo-7,8-dihydroguanosine 5'-triphosphate <=> Precursor Z. (8S)-3',8-Cyclo-7,8-dihydroguanosine 5'-triphosphate + H2O <=> Precursor Z + Diphosphate (R11372, EC 4.6.1.17). Catalysed by cyclic pyranopterin monophosphate synthase: moaC (CH48_2974).
Step 3: Precursor Z <=> Molybdopterin. Precursor Z + 2 Thiocarboxy-[sulfur-carrier protein] <=> Molybdopterin + 2 Sulfur-carrier protein (R09395, EC 2.8.1.12). Catalysed by molybdopterin synthase catalytic subunit: moaE (CH48_2976).
Step 4: Molybdopterin <=> Adenylated molybdopterin. ATP + Molybdopterin <=> Diphosphate + Adenylated molybdopterin (R09726, EC 2.7.7.75). Catalysed by molybdopterin adenylyltransferase: mog (CH48_998).
Step 5: Adenylated molybdopterin <=> Molybdoenzyme molybdenum cofactor. Adenylated molybdopterin + Molybdate <=> Molybdoenzyme molybdenum cofactor + AMP + H2O (R09735, EC 2.10.1.1). Catalysed by molybdopterin molybdotransferase: CH48_3044.

[Reaction sequence 46]
Step 1: D-Fructose 6-phosphate <=> D-Mannose 6-phosphate. D-Mannose 6-phosphate <=> D-Fructose 6-phosphate (R00772, EC 5.3.1.8). Catalysed by mannose-6-phosphate isomerase: manA (CH48_1564), manA (CH48_3834).
Step 2: D-Mannose 6-phosphate <=> D-Mannose 1-phosphate (R01818, EC 5.4.2.8). Catalysed by phosphomannomutase: CH48_3095.
Step 3: D-Mannose 1-phosphate <=> GDP-mannose. GTP + D-Mannose 1-phosphate <=> Diphosphate + GDP-mannose (R00885, EC 2.7.7.13). Catalysed by mannose-1-phosphate guanylyltransferase: CH48_3094.
Step 4: GDP-mannose <=> GDP-4-dehydro-6-deoxy-D-mannose. GDP-mannose <=> GDP-4-dehydro-6-deoxy-D-mannose + H2O (R00888, EC 4.2.1.47). Catalysed by GDPmannose 4,6-dehydratase: gmd (CH48_3098).
Step 5: GDP-4-dehydro-6-deoxy-D-mannose <=> GDP-4-amino-4,6-dideoxy-alpha-D-mannose. GDP-4-amino-4,6-dideoxy-alpha-D-mannose + 2-Oxoglutarate <=> GDP-4-dehydro-6-deoxy-D-mannose + L-Glutamate (R10460, EC 2.6.1.102). Catalysed by perosamine synthetase: CH48_3099.

[Reaction sequence 47]
Step 1: IMP <=> N6-(1,2-Dicarboxyethyl)-AMP. GTP + IMP + L-Aspartate <=> GDP + Orthophosphate + N6-(1,2-Dicarboxyethyl)-AMP (R01135, EC 6.3.4.4). Catalysed by adenylosuccinate synthase: purA (CH48_1212).
Step 2: N6-(1,2-Dicarboxyethyl)-AMP <=> AMP. N6-(1,2-Dicarboxyethyl)-AMP <=> Fumarate + AMP (R01083, EC 4.3.2.2). Catalysed by adenylosuccinate lyase: purB.
Step 3: AMP <=> ADP. ATP + AMP <=> 2 ADP (R00127, EC 2.7.4.3). Catalysed by adenylate kinase: adk (CH48_2748).
Step 4: ADP <=> ATP. ATP + NDP <=> ADP + Nucleoside triphosphate (R00331, EC 2.7.4.6). Catalysed by nucleoside-diphosphate kinase: ndk.

[Reaction sequence 48]
Step 1: D-Ribulose 5-phosphate <=> D-Arabinose 5-phosphate. D-Arabinose 5-phosphate <=> D-Ribulose 5-phosphate (R01530, EC 5.3.1.13). Catalysed by arabinose-5-phosphate isomerase: CH48_2160.
Step 2: D-Arabinose 5-phosphate <=> 3-Deoxy-D-manno-octulosonate 8-phosphate. 3-Deoxy-D-manno-octulosonate 8-phosphate + Orthophosphate <=> Phosphoenolpyruvate + D-Arabinose 5-phosphate + H2O (R03254, EC 2.5.1.55). Catalysed by 2-dehydro-3-deoxyphosphooctonate aldolase (KDO 8-P synthase): kdsA (CH48_3455).
Step 3: 3-Deoxy-D-manno-octulosonate 8-phosphate <=> 3-Deoxy-D-manno-octulosonate. 3-Deoxy-D-manno-octulosonate 8-phosphate + H2O <=> 3-Deoxy-D-manno-octulosonate + Orthophosphate (R03350, EC 3.1.3.45). Catalysed by 3-deoxy-D-manno-octulosonate 8-phosphate phosphatase (KDO 8-P phosphatase): kdsC (CH48_2159).
Step 4: 3-Deoxy-D-manno-octulosonate <=> CMP-3-deoxy-D-manno-octulosonate. CTP + 3-Deoxy-D-manno-octulosonate <=> Diphosphate + CMP-3-deoxy-D-manno-octulosonate (R03351, EC 2.7.7.38). Catalysed by 3-deoxy-manno-octulosonate cytidylyltransferase (CMP-KDO synthetase): kdsB (CH48_103).

[Reaction sequence 49]
Step 1: Tetrahydrofolate <=> 5,10-Methylenetetrahydrofolate. 5,10-Methylenetetrahydrofolate + Glycine + H2O <=> Tetrahydrofolate + L-Serine (R00945, EC 2.1.2.1). Catalysed by glycine hydroxymethyltransferase: CH48_563.
Step 2: 5,10-Methylenetetrahydrofolate <=> 5,10-Methenyltetrahydrofolate. 5,10-Methylenetetrahydrofolate + NADP+ <=> 5,10-Methenyltetrahydrofolate + NADPH (R01220, EC 1.5.1.5). Catalysed by methylenetetrahydrofolate dehydrogenase (NADP+) / methenyltetrahydrofolate cyclohydrolase: folD (CH48_2781).
Step 3: 5,10-Methenyltetrahydrofolate <=> 10-Formyltetrahydrofolate. 5,10-Methenyltetrahydrofolate + H2O <=> 10-Formyltetrahydrofolate + H+ (R01655, EC 3.5.4.9). Catalysed by methylenetetrahydrofolate dehydrogenase (NADP+) / methenyltetrahydrofolate cyclohydrolase: folD.
Step 4: 10-Formyltetrahydrofolate <=> Tetrahydrofolate. Tetrahydrofolate + Formate + ATP <=> ADP + Orthophosphate + 10-Formyltetrahydrofolate (R00943, EC 6.3.4.3). Catalysed by formate--tetrahydrofolate ligase: CH48_3854.

[Reaction sequence 50]
Step 1: Sulfate <=> Adenylyl sulfate. ATP + Sulfate <=> Diphosphate + Adenylyl sulfate (R00529, EC 2.7.7.4). Catalysed by sulfate adenylyltransferase subunit 1: cysN (CH48_2472); sulfate adenylyltransferase subunit 2: cysD (CH48_2471).
Step 2: Adenylyl sulfate <=> 3'-Phosphoadenylyl sulfate. ATP + Adenylyl sulfate <=> ADP + 3'-Phosphoadenylyl sulfate (R00509, EC 2.7.1.25). Catalysed by adenylylsulfate kinase: cysC (CH48_2473).
Step 3: 3'-Phosphoadenylyl sulfate <=> Sulfite. Thioredoxin + 3'-Phosphoadenylyl sulfate <=> Thioredoxin disulfide + Sulfite + Adenosine 3',5'-bisphosphate (R02021, EC 1.8.4.8). Catalysed by phosphoadenosine phosphosulfate reductase: cysH (CH48_2466).
Step 4: Sulfite <=> Hydrogen sulfide. Hydrogen sulfide + 3 NADP+ + 3 H2O <=> Sulfite + 3 NADPH + 3 H+ (R00858, EC 1.8.1.2). Catalysed by sulfite reductase (NADPH) flavoprotein alpha-component: CH48_2464; sulfite reductase (NADPH) hemoprotein beta-component: cysI (CH48_2465).

[Reaction sequence 51]
Step 1: Glycine + Lipoylprotein <=> [Protein]-S8-aminomethyldihydrolipoyllysine + CO2 (R03425, EC 1.4.4.2). Catalysed by glycine cleavage system P protein (glycine dehydrogenase): gcvP (CH48_849).
Step 2: [Protein]-S8-aminomethyldihydrolipoyllysine + Tetrahydrofolate <=> Dihydrolipoylprotein + 5,10-Methylenetetrahydrofolate + Ammonia (R04125, EC 2.1.2.10). Catalysed by glycine cleavage system T protein (aminomethyltransferase): gcvT (CH48_851).
Step 3: Dihydrolipoylprotein <=> Lipoylprotein. Dihydrolipoylprotein + NAD+ <=> Lipoylprotein + NADH + H+ (R03815, EC 1.8.1.4). Catalysed by dihydrolipoyl dehydrogenase: CH48_1810, lpdA.
Step 4: From the substrate of step 2: Glycine + Tetrahydrofolate <=> Ammonia + 5,10-Methylenetetrahydrofolate. Glycine + Tetrahydrofolate + NAD+ <=> 5,10-Methylenetetrahydrofolate + Ammonia + CO2 + NADH + H+ (R01221, EC 1.4.1.27). Catalysed by glycine cleavage system P protein (glycine dehydrogenase): gcvP; dihydrolipoyl dehydrogenase: CH48_1810, lpdA; glycine cleavage system T protein (aminomethyltransferase): gcvT; glycine cleavage system H protein: gcvH (CH48_850).

[Reaction sequence 52]
Step 1: D-Galactose <=> alpha-D-Galactose (R10619, EC 5.1.3.3). Catalysed by aldose 1-epimerase: galM (CH48_2912).
Step 2: alpha-D-Galactose <=> alpha-D-Galactose 1-phosphate. ATP + alpha-D-Galactose <=> ADP + alpha-D-Galactose 1-phosphate (R01092, EC 2.7.1.6). Catalysed by galactokinase: galK (CH48_2913).
Step 3: alpha-D-Galactose 1-phosphate + UDP-glucose <=> UDP-alpha-D-galactose + D-Glucose 1-phosphate. UDP-glucose + alpha-D-Galactose 1-phosphate <=> D-Glucose 1-phosphate + UDP-alpha-D-galactose (R00955, EC 2.7.7.12). Catalysed by UDPglucose--hexose-1-phosphate uridylyltransferase: galT (CH48_2914).
Step 4: UDP-alpha-D-galactose <=> UDP-glucose. UDP-glucose <=> UDP-alpha-D-galactose (R00291, EC 5.1.3.2). Catalysed by UDP-glucose 4-epimerase: galE (CH48_2758), galE (CH48_2915).

[Reaction sequence 53]
Step 1: Nitrate <=> Nitrite. Nitrite + Acceptor + H2O <=> Nitrate + Reduced acceptor (R00798, EC 1.7.99.-). Catalysed by nitrate reductase (cytochrome): napA (CH48_448); nitrate reductase (cytochrome), electron transfer subunit: CH48_447. Alternatively: 2 Ferrocytochrome + Nitrate <=> 2 Ferricytochrome + Nitrite + H2O (R03071, EC 1.9.6.1). Catalysed by nitrate reductase (cytochrome): napA.
Step 2: Nitrite <=> Ammonia. Ammonia + 3 NAD+ + 2 H2O <=> Nitrite + 3 NADH + 3 H+ (R00787, EC 1.7.1.15). Catalysed by nitrite reductase (NADH) large subunit: nirB (CH48_1408); nitrite reductase (NADH) small subunit: nirD (CH48_1409). Alternatively: Ammonia + 2 H2O + 6 Ferricytochrome c <=> Nitrite + 6 Ferrocytochrome c + 6 H+ (R05712, EC 1.7.2.2). Catalysed by nitrite reductase (cytochrome c-552): nrfA (CH48_56).

[Reaction sequence 54]
Step 1: 3-Methyl-2-oxobutanoic acid + Acetyl-CoA <=> alpha-Isopropylmalate. alpha-Isopropylmalate + CoA <=> Acetyl-CoA + 3-Methyl-2-oxobutanoic acid + H2O (R01213, EC 2.3.3.13). Catalysed by 2-isopropylmalate synthase: leuA (CH48_948).
Step 2: alpha-Isopropylmalate => (2R,3S)-3-Isopropylmalate. alpha-Isopropylmalate <=> 2-Isopropylmaleate + H2O (R03968, EC 4.2.1.33). Catalysed by 3-isopropylmalate/(R)-2-methylmalate dehydratase large subunit: leuC (CH48_950); 3-isopropylmalate/(R)-2-methylmalate dehydratase small subunit: leuD (CH48_951). Then: (2R,3S)-3-Isopropylmalate <=> 2-Isopropylmaleate + H2O (R04001, EC 4.2.1.33). Catalysed by 3-isopropylmalate/(R)-2-methylmalate dehydratase large subunit: leuC; 3-isopropylmalate/(R)-2-methylmalate dehydratase small subunit: leuD.
Step 3: (2R,3S)-3-Isopropylmalate <=> 4-Methyl-2-oxopentanoate. (2R,3S)-3-Isopropylmalate + NAD+ <=> (2S)-2-Isopropyl-3-oxosuccinate + NADH + H+ (R04426, EC 1.1.1.85). Catalysed by 3-isopropylmalate dehydrogenase: leuB (CH48_949). Then: 4-Methyl-2-oxopentanoate + CO2 <=> (2S)-2-Isopropyl-3-oxosuccinate (R01652). Non-enzymatic.

[Reaction sequence 55 (genes listed for only part of it)]
Step 1: Acetyl-CoA <=> Malonyl-CoA. ATP + Acetyl-CoA + HCO3- <=> ADP + Orthophosphate + Malonyl-CoA (R00742, EC 6.4.1.2). Catalysed by acetyl-CoA carboxylase, biotin carboxylase subunit: accC (CH48_2084); acetyl-CoA carboxylase carboxyl transferase subunit alpha: accA (CH48_718); acetyl-CoA carboxylase carboxyl transferase subunit beta: accD (CH48_342); acetyl-CoA carboxylase biotin carboxyl carrier protein: accB (CH48_2085).
Step 2: Malonyl-CoA <=> Malonyl-[acyl-carrier protein]. Malonyl-CoA + Acyl-carrier protein <=> CoA + Malonyl-[acyl-carrier protein] (R01626, EC 2.3.1.39). Catalysed by [acyl-carrier-protein] S-malonyltransferase: fabD (CH48_5).
Step 3: From the substrate of step 1: Acetyl-CoA <=> Acetyl-[acyl-carrier protein]. Reaction R01624. No gene is listed for this step.
Step 4: Acetyl-[acyl-carrier protein] + Malonyl-[acyl-carrier protein] <=> Acetoacetyl-[acp]. Reaction R04355 (fabB, fabF, CH48_2504, CH48_693), as in step 1 of reaction sequence 1.
  Alternative to steps 3-4: Acetyl-CoA + Malonyl-[acyl-carrier protein] <=> Acetoacetyl-[acp]. Acetyl-CoA + Malonyl-[acyl-carrier protein] <=> Acetoacetyl-[acp] + CoA + CO2 (R10707, EC 2.3.1.180). Catalysed by 3-oxoacyl-[acyl-carrier-protein] synthase III: fabH (CH48_6).

[Reaction sequence 56]
Step 1: Pyruvate + Thiamin diphosphate => 2-(alpha-Hydroxyethyl)thiamine diphosphate. Pyruvate + Thiamin diphosphate <=> 2-(alpha-Hydroxyethyl)thiamine diphosphate + CO2 (R00014, EC 1.2.4.1, 2.2.1.6). Catalysed by pyruvate dehydrogenase E1 component: aceE (CH48_908); acetolactate synthase I/II/III large subunit: alsS, ilvB; acetolactate synthase I/III small subunit: ilvN; acetolactate synthase II small subunit: ilvM.
Step 2: 2-(alpha-Hydroxyethyl)thiamine diphosphate + Enzyme N6-(lipoyl)lysine <=> [Dihydrolipoyllysine-residue acetyltransferase] S-acetyldihydrolipoyllysine + Thiamin diphosphate (R03270, EC 1.2.4.1). Catalysed by pyruvate dehydrogenase E1 component: aceE.
Step 3: [Dihydrolipoyllysine-residue acetyltransferase] S-acetyldihydrolipoyllysine => Acetyl-CoA + Enzyme N6-(dihydrolipoyl)lysine. Acetyl-CoA + Enzyme N6-(dihydrolipoyl)lysine <=> CoA + [Dihydrolipoyllysine-residue acetyltransferase] S-acetyldihydrolipoyllysine (R02569, EC 2.3.1.12). Catalysed by pyruvate dehydrogenase E2 component (dihydrolipoyllysine-residue acetyltransferase): aceF (CH48_907).
  Alternative to steps 1-3: Pyruvate <=> Acetyl-CoA. Pyruvate + CoA + NAD+ <=> Acetyl-CoA + CO2 + NADH + H+ (R00209, EC 1.2.1.104). Catalysed by pyruvate dehydrogenase E1 component: aceE; dihydrolipoyl dehydrogenase: CH48_1810, lpdA; pyruvate dehydrogenase E2 component (dihydrolipoyllysine-residue acetyltransferase): aceF. Alternatively: 2 Reduced ferredoxin + Acetyl-CoA + CO2 + 2 H+ <=> 2 Oxidized ferredoxin + Pyruvate + CoA (R01196, EC 1.2.7.1). Catalysed by pyruvate-ferredoxin/flavodoxin oxidoreductase: nifJ (CH48_3723). Alternatively: Pyruvate + CoA + Oxidized flavodoxin <=> Acetyl-CoA + CO2 + Reduced flavodoxin (R10866, EC 1.2.8.1). Catalysed by pyruvate-ferredoxin/flavodoxin oxidoreductase: nifJ.
Step 4: Enzyme N6-(dihydrolipoyl)lysine <=> Enzyme N6-(lipoyl)lysine. Reaction R07618 (CH48_1810, lpdA), as in step 6 of reaction sequence 6.

[Reaction sequence 57 (genes listed for only part of it)]
Step 1: D-Glucose 1-phosphate <=> UDP-glucose. UTP + D-Glucose 1-phosphate <=> Diphosphate + UDP-glucose (R00289, EC 2.7.7.9). Catalysed by UTP--glucose-1-phosphate uridylyltransferase: galU (CH48_3096), galU (CH48_3097).
Step 2: UDP-glucose <=> Amylose. Reaction R00292. No gene is listed for this step.
Step 3: From the substrate of step 1: D-Glucose 1-phosphate <=> ADP-glucose. ATP + D-Glucose 1-phosphate <=> Diphosphate + ADP-glucose (R00948, EC 2.7.7.27). Catalysed by glucose-1-phosphate adenylyltransferase: glgC (CH48_1462).
Step 4: ADP-glucose <=> Amylose. ADP-glucose + Amylose <=> ADP + Amylose (R02421, EC 2.4.1.21). Catalysed by starch synthase: glgA (CH48_1461).
Step 5: Amylose <=> Starch (R02110, EC 2.4.1.18). Catalysed by 1,4-alpha-glucan branching enzyme: glgB (CH48_1464).

[Reaction sequence 58]
Step 1: Octanoyl-[acp] <=> [Lipoyl-carrier protein E2]-N6-octanoyl-L-lysine. Octanoyl-[acp] + Lipoyl-carrier protein E2 <=> [Lipoyl-carrier protein E2]-N6-octanoyl-L-lysine + Acyl-carrier protein (R12427, EC 2.3.1.181). Catalysed by lipoyl(octanoyl) transferase: lipB (CH48_2807).
Step 2: [Lipoyl-carrier protein E2]-N6-octanoyl-L-lysine <=> Enzyme N6-(dihydrolipoyl)lysine. [Lipoyl-carrier protein E2]-N6-octanoyl-L-lysine + [Fe-S] cluster scaffold protein carrying a [4Fe-4S]2+ cluster + 2 S-Adenosyl-L-methionine + 2 Reduced [2Fe-2S] ferredoxin + 8 H+ <=> Enzyme N6-(dihydrolipoyl)lysine + [Fe-S] cluster scaffold protein + 2 Hydrogen sulfide + 4 Fe2+ + 2 L-Methionine + 2 5'-Deoxyadenosine + 2 Oxidized [2Fe-2S] ferredoxin (R12423, EC 2.8.1.8). Catalysed by lipoyl synthase: lipA (CH48_2806).
Step 3: From the substrate of step 1: Octanoyl-[acp] <=> [Glycine cleavage system H]-N6-octanoyl-L-lysine. Octanoyl-[acp] + Glycine cleavage system H <=> [Glycine cleavage system H]-N6-octanoyl-L-lysine + Acyl-carrier protein (R12428, EC 2.3.1.181). Catalysed by lipoyl(octanoyl) transferase: lipB.
Step 4: [Glycine cleavage system H]-N6-octanoyl-L-lysine <=> Dihydrolipoylprotein. [Glycine cleavage system H]-N6-octanoyl-L-lysine + [Fe-S] cluster scaffold protein carrying a [4Fe-4S]2+ cluster + 2 S-Adenosyl-L-methionine + 2 Reduced [2Fe-2S] ferredoxin + 8 H+ <=> Dihydrolipoylprotein + [Fe-S] cluster scaffold protein + 2 Hydrogen sulfide + 4 Fe2+ + 2 L-Methionine + 2 5'-Deoxyadenosine + 2 Oxidized [2Fe-2S] ferredoxin (R12424, EC 2.8.1.8). Catalysed by lipoyl synthase: lipA.

[Reaction sequence 59]
Step 1: 5-(2-Hydroxyethyl)-4-methylthiazole <=> 4-Methyl-5-(2-phosphooxyethyl)thiazole. ATP + 5-(2-Hydroxyethyl)-4-methylthiazole <=> ADP + 4-Methyl-5-(2-phosphooxyethyl)thiazole (R04448, EC 2.7.1.50). Catalysed by hydroxyethylthiazole kinase: thiM (CH48_2366).
Step 2: New starting compound: 4-Amino-5-hydroxymethyl-2-methylpyrimidine <=> 4-Amino-2-methyl-5-(phosphooxymethyl)pyrimidine. ATP + 4-Amino-5-hydroxymethyl-2-methylpyrimidine <=> ADP + 4-Amino-2-methyl-5-(phosphooxymethyl)pyrimidine (R03471, EC 2.7.1.49). Catalysed by hydroxymethylpyrimidine/phosphomethylpyrimidine kinase: thiD.
Step 3: 4-Amino-2-methyl-5-(phosphooxymethyl)pyrimidine <=> 4-Amino-5-hydroxymethyl-2-methylpyrimidine diphosphate. Reaction R04509 (thiD), as in step 7 of reaction sequence 19.
Step 4: 4-Amino-5-hydroxymethyl-2-methylpyrimidine diphosphate + 4-Methyl-5-(2-phosphooxyethyl)thiazole <=> Thiamin monophosphate. 4-Amino-5-hydroxymethyl-2-methylpyrimidine diphosphate + 4-Methyl-5-(2-phosphooxyethyl)thiazole <=> Diphosphate + Thiamin monophosphate (R03223, EC 2.5.1.3). Catalysed by thiamine-phosphate pyrophosphorylase: thiE.

[Reaction sequence 60]
Step 1: D-Glucose 1-phosphate <=> dTDP-glucose. dTTP + D-Glucose 1-phosphate <=> Diphosphate + dTDP-glucose (R02328, EC 2.7.7.24). Catalysed by glucose-1-phosphate thymidylyltransferase: rfbA (CH48_1867).
Step 2: dTDP-glucose <=> dTDP-4-oxo-6-deoxy-D-glucose. dTDP-glucose <=> dTDP-4-oxo-6-deoxy-D-glucose + H2O (R06513, EC 4.2.1.46). Catalysed by dTDP-glucose 4,6-dehydratase: rfbB (CH48_1866).
Step 3: dTDP-4-oxo-6-deoxy-D-glucose <=> dTDP-4-amino-4,6-dideoxy-D-galactose. dTDP-4-amino-4,6-dideoxy-D-galactose + 2-Oxoglutarate <=> dTDP-4-oxo-6-deoxy-D-glucose + L-Glutamate (R04438, EC 2.6.1.59). Catalysed by dTDP-4-amino-4,6-dideoxygalactose transaminase: wecE (CH48_1869).
Step 4: dTDP-4-amino-4,6-dideoxy-D-galactose <=> dTDP-4-acetamido-4,6-dideoxy-alpha-D-galactose. Acetyl-CoA + dTDP-4-amino-4,6-dideoxy-D-galactose <=> CoA + dTDP-4-acetamido-4,6-dideoxy-alpha-D-galactose (R10142, EC 2.3.1.210). Catalysed by dTDP-4-amino-4,6-dideoxy-D-galactose acyltransferase: wecD (CH48_1868).

[Reaction sequence 61]
Step 1: 3-Phospho-D-glycerate <=> 3-Phosphonooxypyruvate. 3-Phospho-D-glycerate + NAD+ <=> 3-Phosphonooxypyruvate + NADH + H+ (R01513, EC 1.1.1.95). Catalysed by D-3-phosphoglycerate dehydrogenase / 2-oxoglutarate reductase: serA (CH48_2453).
Step 2: 3-Phosphonooxypyruvate <=> O-Phospho-L-serine. O-Phospho-L-serine + 2-Oxoglutarate <=> 3-Phosphonooxypyruvate + L-Glutamate (R04173, EC 2.6.1.52). Catalysed by phosphoserine aminotransferase: serC.
Step 3: O-Phospho-L-serine <=> L-Serine. O-Phospho-L-serine + H2O <=> L-Serine + Orthophosphate (R00582, EC 3.1.3.3). Catalysed by phosphoserine phosphatase: serB (CH48_1022).

Name of this pathway: Metabolic pathways - Yersinia enterocolitica 2516-87
KEGG pathway yet01100
